blankName (saracardoso/Metabolic_Models): Histidine metabolism
Organism: Homo sapiens
15 reactions and 45 genes.

1. MAR04658, EC 2.1.2.5
   5-formiminotetrahydrofolate + glutamate → H+ + N-formimino-L-glutamate + THF  (cytosol)
   Genes: FTCD
   Evidence: PMID 10773664, 13672973, 14697341, 15272307, 7050870, 9677387
   KEGG R02287; MetaNetX MNXR100281 Closed in the default model.

2. Formation of homocarnosine (MAR04606), EC 6.3.2.11
   4-aminobutyrate + ATP + histidine → AMP + H+ + homocarnosine + PPi  (cytosol)
   Genes: CARNS1
   Evidence: PMID 448355, 487087
   KEGG R01991; MetaNetX MNXR105344 Closed in the default model.

3. Hydrolysis of homocarnosine (MAR04607), EC 3.4.13.18, 3.4.13.20
   H2O + homocarnosine → 4-aminobutyrate + histidine  (cytosol)
   Genes: CNDP2 or CNDP1
   Evidence: PMID 2334521, 4026801
   KEGG R01992; MetaNetX MNXR95133

4. MAR04428, EC 4.1.1.22, 4.1.1.28
   H+ + histidine → CO2 + histamine  (cytosol)
   Genes: DDC or HDC
   Evidence: PMID 11513473, 6778871
   KEGG R01167; MetaNetX MNXR100581 Closed in the default model.

5. MAR04429, EC 2.1.1.8
   histamine + SAM → H+ + N-methylhistamine + SAH  (cytosol)
   Genes: HNMT
   Rhea 19302, 19301; KEGG R02155; MetaNetX MNXR104271

6. MAR04430, EC 1.4.3.4
   H2O + N-methylhistamine + O2 → H+ + H2O2 + methylimidazole-acetaldehyde + NH3  (cytosol)
   Genes: AOC1 or MAOB or AOC3 or AOC2 or MAOA
   KEGG R04674; MetaNetX MNXR101554, MNXR109037

7. MAR04431, EC 1.2.1.5
   H2O + methylimidazole-acetaldehyde + NAD+ → 2 H+ + methylimidazoleacetic acid + NADH  (cytosol)
   Genes: ALDH3B1 or ALDH3A1 or ALDH3B2 or ALDH1A3
   KEGG R04996; MetaNetX MNXR101326, MNXR109276

8. MAR08783, EC 1.4.3.6, 1.4.3.21, 1.4.3.22
   H2O + histamine + O2 → H+ + H2O2 + imidazole-4-acetaldehyde + NH3  (cytosol)
   Genes: AOC1 or AOC3 or AOC2
   KEGG R02150; MetaNetX MNXR95850

9. MAR08784, EC 1.2.1.3
   H2O + imidazole-4-acetaldehyde + NAD+ → 2 H+ + imidazole-4-acetate + NADH  (cytosol)
   Genes: ALDH3A2 or ALDH2 or ALDH1B1 or ALDH9A1 or ALDH7A1
   Rhea 31060, 31059; KEGG R04065; MetaNetX MNXR95745

10. MAR04437, EC 4.3.1.3
   histidine → H+ + NH3 + urocanate  (cytosol)
   Genes: HAL
   Evidence: PMID 9432011
   Rhea 21233, 21232; KEGG R01168; MetaNetX MNXR100639

11. MAR04712, EC 4.2.1.49
   H2O + urocanate → 4-imidazolone-5-propanoate  (cytosol)
   Genes: UROC1
   Evidence: PMID 14702039
   KEGG R02914; MetaNetX MNXR105150 Closed in the default model.

12. MAR04660, EC 3.5.2.7
   4-imidazolone-5-propanoate + H2O → H+ + N-formimino-L-glutamate  (cytosol)
   Genes: AMDHD1
   Evidence: PMID 13739526, 13914653
   KEGG R02288; MetaNetX MNXR100896 Closed in the default model.

13. Formation of Methyl-Histidine (MAR09939), EC 2.1.1.-
   histidine + SAM ⇌ H+ + SAH + 3-Methylhistidine  (cytosol)
   Evidence: PMID 21962087

14. MAR05338, EC 2.3.1.199
   acetyl-CoA + S-[2-carboxy-1-(1H-imidazol-4-yl)ethyl]-L-cysteine → CoA + H+ + N-acetyl-S-[2-carboxy-1-(1H-imidazol-4-yl)ethyl]-L-cysteine  (cytosol)
   Genes: ELOVL5 or ELOVL1 or ELOVL4 or ELOVL3 or ELOVL7 or ELOVL6 or ELOVL2
   Evidence: PMID 8898873, 11669511
   MetaNetX MNXR103988 Closed in the default model.

15. MAR05339, EC 3.5.1.-
   H2O + N-acetyl-S-[2-carboxy-1-(1H-imidazol-4-yl)ethyl]-L-cysteine → acetate + S-[2-carboxy-1-(1H-imidazol-4-yl)ethyl]-L-cysteine  (cytosol)
   Genes: SIRT2 or SIRT6 or ACER3 or SIRT1 or SIRT5 or OARD1 or ACY3 or MACROD1 or NAAA or SIRT3 or NTAQ1 or NTAN1 or MACROD2 or SIRT7
   Evidence: PMID 11669511, 8898873 Closed in the default model.

Genes: CARNS1, CNDP2, CNDP1, DDC, HDC, HNMT, AOC1, MAOB, AOC3, AOC2, MAOA, ALDH3B1, ALDH3A1, ALDH3B2, ALDH1A3, HAL, FTCD, AMDHD1, UROC1, ELOVL5, ELOVL1, ELOVL4, ELOVL3, ELOVL7, ELOVL6, ELOVL2, SIRT2, SIRT6, ACER3, SIRT1, SIRT5, OARD1, ACY3, MACROD1, NAAA, SIRT3, NTAQ1, NTAN1, MACROD2, SIRT7, ALDH3A2, ALDH2, ALDH1B1, ALDH9A1, ALDH7A1